pcSecPichia (edkerk/pcSecYeastSpecies): Reactions with no subsystem (part 109 of 128)
Organism: Komagataella phaffii GS115
18061 reactions and 849 genes.

16126. r_PAS_chr4_0737_peptide_translation
   1214 H2O + 607 ATP + 607 GTP + 9 L-Tyrosyl-tRNA(Tyr) + 20 L-Alanyl-tRNA(Ala) + 5 L-Arginyl-tRNA(Arg) + 16 L-Asparaginyl-tRNA(Asn) + L-Cysteinyl-tRNA(Cys) + 10 L-Glutaminyl-tRNA(Gln) + 20 Glycyl-tRNA(Gly) + 7 L-Histidyl-tRNA(His) + 16 L-Isoleucyl-tRNA(Ile) + 28 L-Leucyl-tRNA(Leu) + 33 L-Lysine-tRNA (Lys) + 4 L-Methionyl-tRNA (Met) + 19 L-Phenylalanyl-tRNA(Phe) + 21 L-Prolyl-tRNA(Pro) + 20 L-Seryl-tRNA(Ser) + 17 L-Threonyl-tRNA(Thr) + 3 L-Tryptophanyl-tRNA(Trp) + 20 L-Valyl-tRNA(Val) + 17 L-Aspartyl-tRNA(Asp) + 17 L-Glutamyl-tRNA(Glu) → 1214 H+ + 1214 Phosphate + 607 ADP + 607 GDP + 9 tRNA(Tyr) + 20 tRNA(Ala) + 5 tRNA(Arg) + 16 tRNA(Asn) + tRNA(Cys) + 10 tRNA(Gln) + 20 tRNA(Gly) + 7 tRNA(His) + 16 tRNA(Ile) + 28 tRNA(Leu) + 33 tRNA(Lys) + 4 tRNA(Met) + 19 tRNA(Phe) + 21 tRNA(Pro) + 20 tRNA(Ser) + 17 tRNA(Thr) + 3 tRNA(Trp) + 20 tRNA(Val) + 17 tRNA(Asp) + 17 tRNA (Glu) + PAS_chr4_0737_peptide  (cytoplasm)

16127. r_PAS_chr4_0743_peptide_translation
   1666 H2O + 833 ATP + 833 GTP + 22 L-Tyrosyl-tRNA(Tyr) + 26 L-Alanyl-tRNA(Ala) + 12 L-Arginyl-tRNA(Arg) + 12 L-Asparaginyl-tRNA(Asn) + 7 L-Cysteinyl-tRNA(Cys) + 9 L-Glutaminyl-tRNA(Gln) + 24 Glycyl-tRNA(Gly) + 22 L-Histidyl-tRNA(His) + 26 L-Isoleucyl-tRNA(Ile) + 27 L-Leucyl-tRNA(Leu) + 24 L-Lysine-tRNA (Lys) + 10 L-Methionyl-tRNA (Met) + 30 L-Phenylalanyl-tRNA(Phe) + 16 L-Prolyl-tRNA(Pro) + 32 L-Seryl-tRNA(Ser) + 29 L-Threonyl-tRNA(Thr) + 15 L-Tryptophanyl-tRNA(Trp) + 37 L-Valyl-tRNA(Val) + 18 L-Aspartyl-tRNA(Asp) + 18 L-Glutamyl-tRNA(Glu) → 1666 H+ + 1666 Phosphate + 833 ADP + 833 GDP + 22 tRNA(Tyr) + 26 tRNA(Ala) + 12 tRNA(Arg) + 12 tRNA(Asn) + 7 tRNA(Cys) + 9 tRNA(Gln) + 24 tRNA(Gly) + 22 tRNA(His) + 26 tRNA(Ile) + 27 tRNA(Leu) + 24 tRNA(Lys) + 10 tRNA(Met) + 30 tRNA(Phe) + 16 tRNA(Pro) + 32 tRNA(Ser) + 29 tRNA(Thr) + 15 tRNA(Trp) + 37 tRNA(Val) + 18 tRNA(Asp) + 18 tRNA (Glu) + PAS_chr4_0743_peptide  (cytoplasm)

16128. r_PAS_chr4_0744_peptide_translation
   786 H2O + 393 ATP + 393 GTP + 4 L-Tyrosyl-tRNA(Tyr) + 8 L-Alanyl-tRNA(Ala) + 12 L-Arginyl-tRNA(Arg) + 10 L-Asparaginyl-tRNA(Asn) + 5 L-Glutaminyl-tRNA(Gln) + 12 Glycyl-tRNA(Gly) + 4 L-Histidyl-tRNA(His) + 13 L-Isoleucyl-tRNA(Ile) + 16 L-Leucyl-tRNA(Leu) + 17 L-Lysine-tRNA (Lys) + 11 L-Methionyl-tRNA (Met) + 12 L-Phenylalanyl-tRNA(Phe) + 10 L-Prolyl-tRNA(Pro) + 13 L-Seryl-tRNA(Ser) + 13 L-Threonyl-tRNA(Thr) + 3 L-Tryptophanyl-tRNA(Trp) + 15 L-Valyl-tRNA(Val) + 11 L-Aspartyl-tRNA(Asp) + 7 L-Glutamyl-tRNA(Glu) → 786 H+ + 786 Phosphate + 393 ADP + 393 GDP + 4 tRNA(Tyr) + 8 tRNA(Ala) + 12 tRNA(Arg) + 10 tRNA(Asn) + 5 tRNA(Gln) + 12 tRNA(Gly) + 4 tRNA(His) + 13 tRNA(Ile) + 16 tRNA(Leu) + 17 tRNA(Lys) + 11 tRNA(Met) + 12 tRNA(Phe) + 10 tRNA(Pro) + 13 tRNA(Ser) + 13 tRNA(Thr) + 3 tRNA(Trp) + 15 tRNA(Val) + 11 tRNA(Asp) + 7 tRNA (Glu) + PAS_chr4_0744_peptide  (cytoplasm)

16129. r_PAS_chr4_0777_peptide_translation
   3014 H2O + 1507 ATP + 1507 GTP + 43 L-Tyrosyl-tRNA(Tyr) + 46 L-Alanyl-tRNA(Ala) + 28 L-Arginyl-tRNA(Arg) + 33 L-Asparaginyl-tRNA(Asn) + 11 L-Cysteinyl-tRNA(Cys) + 28 L-Glutaminyl-tRNA(Gln) + 43 Glycyl-tRNA(Gly) + 23 L-Histidyl-tRNA(His) + 36 L-Isoleucyl-tRNA(Ile) + 81 L-Leucyl-tRNA(Leu) + 44 L-Lysine-tRNA (Lys) + 19 L-Methionyl-tRNA (Met) + 47 L-Phenylalanyl-tRNA(Phe) + 27 L-Prolyl-tRNA(Pro) + 65 L-Seryl-tRNA(Ser) + 42 L-Threonyl-tRNA(Thr) + 25 L-Tryptophanyl-tRNA(Trp) + 56 L-Valyl-tRNA(Val) + 31 L-Aspartyl-tRNA(Asp) + 25 L-Glutamyl-tRNA(Glu) → 3014 H+ + 3014 Phosphate + 1507 ADP + 1507 GDP + 43 tRNA(Tyr) + 46 tRNA(Ala) + 28 tRNA(Arg) + 33 tRNA(Asn) + 11 tRNA(Cys) + 28 tRNA(Gln) + 43 tRNA(Gly) + 23 tRNA(His) + 36 tRNA(Ile) + 81 tRNA(Leu) + 44 tRNA(Lys) + 19 tRNA(Met) + 47 tRNA(Phe) + 27 tRNA(Pro) + 65 tRNA(Ser) + 42 tRNA(Thr) + 25 tRNA(Trp) + 56 tRNA(Val) + 31 tRNA(Asp) + 25 tRNA (Glu) + PAS_chr4_0777_peptide  (cytoplasm)

16130. r_PAS_chr4_0780_peptide_translation
   1114 H2O + 557 ATP + 557 GTP + 17 L-Tyrosyl-tRNA(Tyr) + 16 L-Alanyl-tRNA(Ala) + 12 L-Arginyl-tRNA(Arg) + 17 L-Asparaginyl-tRNA(Asn) + 6 L-Glutaminyl-tRNA(Gln) + 10 Glycyl-tRNA(Gly) + 7 L-Histidyl-tRNA(His) + 17 L-Isoleucyl-tRNA(Ile) + 30 L-Leucyl-tRNA(Leu) + 21 L-Lysine-tRNA (Lys) + 6 L-Methionyl-tRNA (Met) + 18 L-Phenylalanyl-tRNA(Phe) + 13 L-Prolyl-tRNA(Pro) + 23 L-Seryl-tRNA(Ser) + 14 L-Threonyl-tRNA(Thr) + 7 L-Tryptophanyl-tRNA(Trp) + 20 L-Valyl-tRNA(Val) + 13 L-Aspartyl-tRNA(Asp) + 11 L-Glutamyl-tRNA(Glu) → 1114 H+ + 1114 Phosphate + 557 ADP + 557 GDP + 17 tRNA(Tyr) + 16 tRNA(Ala) + 12 tRNA(Arg) + 17 tRNA(Asn) + 6 tRNA(Gln) + 10 tRNA(Gly) + 7 tRNA(His) + 17 tRNA(Ile) + 30 tRNA(Leu) + 21 tRNA(Lys) + 6 tRNA(Met) + 18 tRNA(Phe) + 13 tRNA(Pro) + 23 tRNA(Ser) + 14 tRNA(Thr) + 7 tRNA(Trp) + 20 tRNA(Val) + 13 tRNA(Asp) + 11 tRNA (Glu) + PAS_chr4_0780_peptide  (cytoplasm)

16131. r_PAS_chr4_0783_peptide_translation
   2490 H2O + 1245 ATP + 1245 GTP + 21 L-Tyrosyl-tRNA(Tyr) + 57 L-Alanyl-tRNA(Ala) + 25 L-Arginyl-tRNA(Arg) + 25 L-Asparaginyl-tRNA(Asn) + 11 L-Cysteinyl-tRNA(Cys) + 19 L-Glutaminyl-tRNA(Gln) + 47 Glycyl-tRNA(Gly) + 12 L-Histidyl-tRNA(His) + 35 L-Isoleucyl-tRNA(Ile) + 55 L-Leucyl-tRNA(Leu) + 38 L-Lysine-tRNA (Lys) + 12 L-Methionyl-tRNA (Met) + 18 L-Phenylalanyl-tRNA(Phe) + 20 L-Prolyl-tRNA(Pro) + 50 L-Seryl-tRNA(Ser) + 43 L-Threonyl-tRNA(Thr) + 13 L-Tryptophanyl-tRNA(Trp) + 40 L-Valyl-tRNA(Val) + 42 L-Aspartyl-tRNA(Asp) + 39 L-Glutamyl-tRNA(Glu) → 2490 H+ + 2490 Phosphate + 1245 ADP + 1245 GDP + 21 tRNA(Tyr) + 57 tRNA(Ala) + 25 tRNA(Arg) + 25 tRNA(Asn) + 11 tRNA(Cys) + 19 tRNA(Gln) + 47 tRNA(Gly) + 12 tRNA(His) + 35 tRNA(Ile) + 55 tRNA(Leu) + 38 tRNA(Lys) + 12 tRNA(Met) + 18 tRNA(Phe) + 20 tRNA(Pro) + 50 tRNA(Ser) + 43 tRNA(Thr) + 13 tRNA(Trp) + 40 tRNA(Val) + 42 tRNA(Asp) + 39 tRNA (Glu) + PAS_chr4_0783_peptide  (cytoplasm)

16132. r_PAS_chr4_0784_peptide_translation
   1310 H2O + 655 ATP + 655 GTP + 17 L-Tyrosyl-tRNA(Tyr) + 30 L-Alanyl-tRNA(Ala) + 8 L-Arginyl-tRNA(Arg) + 11 L-Asparaginyl-tRNA(Asn) + 3 L-Cysteinyl-tRNA(Cys) + 11 L-Glutaminyl-tRNA(Gln) + 38 Glycyl-tRNA(Gly) + 6 L-Histidyl-tRNA(His) + 20 L-Isoleucyl-tRNA(Ile) + 23 L-Leucyl-tRNA(Leu) + 11 L-Lysine-tRNA (Lys) + 6 L-Methionyl-tRNA (Met) + 31 L-Phenylalanyl-tRNA(Phe) + 17 L-Prolyl-tRNA(Pro) + 25 L-Seryl-tRNA(Ser) + 21 L-Threonyl-tRNA(Thr) + 5 L-Tryptophanyl-tRNA(Trp) + 23 L-Valyl-tRNA(Val) + 7 L-Aspartyl-tRNA(Asp) + 14 L-Glutamyl-tRNA(Glu) → 1310 H+ + 1310 Phosphate + 655 ADP + 655 GDP + 17 tRNA(Tyr) + 30 tRNA(Ala) + 8 tRNA(Arg) + 11 tRNA(Asn) + 3 tRNA(Cys) + 11 tRNA(Gln) + 38 tRNA(Gly) + 6 tRNA(His) + 20 tRNA(Ile) + 23 tRNA(Leu) + 11 tRNA(Lys) + 6 tRNA(Met) + 31 tRNA(Phe) + 17 tRNA(Pro) + 25 tRNA(Ser) + 21 tRNA(Thr) + 5 tRNA(Trp) + 23 tRNA(Val) + 7 tRNA(Asp) + 14 tRNA (Glu) + PAS_chr4_0784_peptide  (cytoplasm)

16133. r_PAS_chr4_0785_peptide_translation
   1490 H2O + 745 ATP + 745 GTP + 19 L-Tyrosyl-tRNA(Tyr) + 30 L-Alanyl-tRNA(Ala) + 21 L-Arginyl-tRNA(Arg) + 16 L-Asparaginyl-tRNA(Asn) + 7 L-Cysteinyl-tRNA(Cys) + 12 L-Glutaminyl-tRNA(Gln) + 35 Glycyl-tRNA(Gly) + 11 L-Histidyl-tRNA(His) + 25 L-Isoleucyl-tRNA(Ile) + 20 L-Leucyl-tRNA(Leu) + 21 L-Lysine-tRNA (Lys) + 11 L-Methionyl-tRNA (Met) + 10 L-Phenylalanyl-tRNA(Phe) + 19 L-Prolyl-tRNA(Pro) + 27 L-Seryl-tRNA(Ser) + 14 L-Threonyl-tRNA(Thr) + 8 L-Tryptophanyl-tRNA(Trp) + 19 L-Valyl-tRNA(Val) + 23 L-Aspartyl-tRNA(Asp) + 24 L-Glutamyl-tRNA(Glu) → 1490 H+ + 1490 Phosphate + 745 ADP + 745 GDP + 19 tRNA(Tyr) + 30 tRNA(Ala) + 21 tRNA(Arg) + 16 tRNA(Asn) + 7 tRNA(Cys) + 12 tRNA(Gln) + 35 tRNA(Gly) + 11 tRNA(His) + 25 tRNA(Ile) + 20 tRNA(Leu) + 21 tRNA(Lys) + 11 tRNA(Met) + 10 tRNA(Phe) + 19 tRNA(Pro) + 27 tRNA(Ser) + 14 tRNA(Thr) + 8 tRNA(Trp) + 19 tRNA(Val) + 23 tRNA(Asp) + 24 tRNA (Glu) + PAS_chr4_0785_peptide  (cytoplasm)

16134. r_PAS_chr4_0786_peptide_translation
   622 H2O + 311 ATP + 311 GTP + L-Tyrosyl-tRNA(Tyr) + 13 L-Alanyl-tRNA(Ala) + 5 L-Arginyl-tRNA(Arg) + 8 L-Asparaginyl-tRNA(Asn) + 2 L-Cysteinyl-tRNA(Cys) + 3 L-Glutaminyl-tRNA(Gln) + 25 Glycyl-tRNA(Gly) + 7 L-Histidyl-tRNA(His) + 8 L-Isoleucyl-tRNA(Ile) + 7 L-Leucyl-tRNA(Leu) + 8 L-Lysine-tRNA (Lys) + 2 L-Methionyl-tRNA (Met) + 5 L-Phenylalanyl-tRNA(Phe) + 6 L-Prolyl-tRNA(Pro) + 9 L-Seryl-tRNA(Ser) + 15 L-Threonyl-tRNA(Thr) + 14 L-Valyl-tRNA(Val) + 11 L-Aspartyl-tRNA(Asp) + 6 L-Glutamyl-tRNA(Glu) → 622 H+ + 622 Phosphate + 311 ADP + 311 GDP + tRNA(Tyr) + 13 tRNA(Ala) + 5 tRNA(Arg) + 8 tRNA(Asn) + 2 tRNA(Cys) + 3 tRNA(Gln) + 25 tRNA(Gly) + 7 tRNA(His) + 8 tRNA(Ile) + 7 tRNA(Leu) + 8 tRNA(Lys) + 2 tRNA(Met) + 5 tRNA(Phe) + 6 tRNA(Pro) + 9 tRNA(Ser) + 15 tRNA(Thr) + 14 tRNA(Val) + 11 tRNA(Asp) + 6 tRNA (Glu) + PAS_chr4_0786_peptide  (cytoplasm)

16135. r_PAS_chr4_0788_peptide_translation
   1026 H2O + 513 ATP + 513 GTP + 10 L-Tyrosyl-tRNA(Tyr) + 13 L-Alanyl-tRNA(Ala) + 7 L-Arginyl-tRNA(Arg) + 25 L-Asparaginyl-tRNA(Asn) + 4 L-Cysteinyl-tRNA(Cys) + 16 L-Glutaminyl-tRNA(Gln) + 13 Glycyl-tRNA(Gly) + 6 L-Histidyl-tRNA(His) + 13 L-Isoleucyl-tRNA(Ile) + 25 L-Leucyl-tRNA(Leu) + 13 L-Lysine-tRNA (Lys) + 3 L-Methionyl-tRNA (Met) + 17 L-Phenylalanyl-tRNA(Phe) + 7 L-Prolyl-tRNA(Pro) + 19 L-Seryl-tRNA(Ser) + 16 L-Threonyl-tRNA(Thr) + 6 L-Tryptophanyl-tRNA(Trp) + 15 L-Valyl-tRNA(Val) + 14 L-Aspartyl-tRNA(Asp) + 14 L-Glutamyl-tRNA(Glu) → 1026 H+ + 1026 Phosphate + 513 ADP + 513 GDP + 10 tRNA(Tyr) + 13 tRNA(Ala) + 7 tRNA(Arg) + 25 tRNA(Asn) + 4 tRNA(Cys) + 16 tRNA(Gln) + 13 tRNA(Gly) + 6 tRNA(His) + 13 tRNA(Ile) + 25 tRNA(Leu) + 13 tRNA(Lys) + 3 tRNA(Met) + 17 tRNA(Phe) + 7 tRNA(Pro) + 19 tRNA(Ser) + 16 tRNA(Thr) + 6 tRNA(Trp) + 15 tRNA(Val) + 14 tRNA(Asp) + 14 tRNA (Glu) + PAS_chr4_0788_peptide  (cytoplasm)

16136. r_PAS_chr4_0790_peptide_translation
   4342 H2O + 2171 ATP + 2171 GTP + 49 L-Tyrosyl-tRNA(Tyr) + 38 L-Alanyl-tRNA(Ala) + 48 L-Arginyl-tRNA(Arg) + 61 L-Asparaginyl-tRNA(Asn) + 12 L-Cysteinyl-tRNA(Cys) + 35 L-Glutaminyl-tRNA(Gln) + 67 Glycyl-tRNA(Gly) + 28 L-Histidyl-tRNA(His) + 70 L-Isoleucyl-tRNA(Ile) + 92 L-Leucyl-tRNA(Leu) + 85 L-Lysine-tRNA (Lys) + 17 L-Methionyl-tRNA (Met) + 59 L-Phenylalanyl-tRNA(Phe) + 51 L-Prolyl-tRNA(Pro) + 72 L-Seryl-tRNA(Ser) + 61 L-Threonyl-tRNA(Thr) + 21 L-Tryptophanyl-tRNA(Trp) + 68 L-Valyl-tRNA(Val) + 84 L-Aspartyl-tRNA(Asp) + 67 L-Glutamyl-tRNA(Glu) → 4342 H+ + 4342 Phosphate + 2171 ADP + 2171 GDP + 49 tRNA(Tyr) + 38 tRNA(Ala) + 48 tRNA(Arg) + 61 tRNA(Asn) + 12 tRNA(Cys) + 35 tRNA(Gln) + 67 tRNA(Gly) + 28 tRNA(His) + 70 tRNA(Ile) + 92 tRNA(Leu) + 85 tRNA(Lys) + 17 tRNA(Met) + 59 tRNA(Phe) + 51 tRNA(Pro) + 72 tRNA(Ser) + 61 tRNA(Thr) + 21 tRNA(Trp) + 68 tRNA(Val) + 84 tRNA(Asp) + 67 tRNA (Glu) + PAS_chr4_0790_peptide  (cytoplasm)

16137. r_PAS_chr4_0795_peptide_translation
   2774 H2O + 1387 ATP + 1387 GTP + 19 L-Tyrosyl-tRNA(Tyr) + 58 L-Alanyl-tRNA(Ala) + 25 L-Arginyl-tRNA(Arg) + 41 L-Asparaginyl-tRNA(Asn) + 6 L-Cysteinyl-tRNA(Cys) + 16 L-Glutaminyl-tRNA(Gln) + 64 Glycyl-tRNA(Gly) + 9 L-Histidyl-tRNA(His) + 49 L-Isoleucyl-tRNA(Ile) + 55 L-Leucyl-tRNA(Leu) + 51 L-Lysine-tRNA (Lys) + 15 L-Methionyl-tRNA (Met) + 20 L-Phenylalanyl-tRNA(Phe) + 28 L-Prolyl-tRNA(Pro) + 52 L-Seryl-tRNA(Ser) + 39 L-Threonyl-tRNA(Thr) + 10 L-Tryptophanyl-tRNA(Trp) + 50 L-Valyl-tRNA(Val) + 36 L-Aspartyl-tRNA(Asp) + 50 L-Glutamyl-tRNA(Glu) → 2774 H+ + 2774 Phosphate + 1387 ADP + 1387 GDP + 19 tRNA(Tyr) + 58 tRNA(Ala) + 25 tRNA(Arg) + 41 tRNA(Asn) + 6 tRNA(Cys) + 16 tRNA(Gln) + 64 tRNA(Gly) + 9 tRNA(His) + 49 tRNA(Ile) + 55 tRNA(Leu) + 51 tRNA(Lys) + 15 tRNA(Met) + 20 tRNA(Phe) + 28 tRNA(Pro) + 52 tRNA(Ser) + 39 tRNA(Thr) + 10 tRNA(Trp) + 50 tRNA(Val) + 36 tRNA(Asp) + 50 tRNA (Glu) + PAS_chr4_0795_peptide  (cytoplasm)

16138. r_PAS_chr4_0806_peptide_translation
   2738 H2O + 1369 ATP + 1369 GTP + 29 L-Tyrosyl-tRNA(Tyr) + 34 L-Alanyl-tRNA(Ala) + 25 L-Arginyl-tRNA(Arg) + 39 L-Asparaginyl-tRNA(Asn) + 6 L-Cysteinyl-tRNA(Cys) + 24 L-Glutaminyl-tRNA(Gln) + 39 Glycyl-tRNA(Gly) + 19 L-Histidyl-tRNA(His) + 36 L-Isoleucyl-tRNA(Ile) + 62 L-Leucyl-tRNA(Leu) + 40 L-Lysine-tRNA (Lys) + 11 L-Methionyl-tRNA (Met) + 41 L-Phenylalanyl-tRNA(Phe) + 31 L-Prolyl-tRNA(Pro) + 55 L-Seryl-tRNA(Ser) + 49 L-Threonyl-tRNA(Thr) + 7 L-Tryptophanyl-tRNA(Trp) + 42 L-Valyl-tRNA(Val) + 42 L-Aspartyl-tRNA(Asp) + 53 L-Glutamyl-tRNA(Glu) → 2738 H+ + 2738 Phosphate + 1369 ADP + 1369 GDP + 29 tRNA(Tyr) + 34 tRNA(Ala) + 25 tRNA(Arg) + 39 tRNA(Asn) + 6 tRNA(Cys) + 24 tRNA(Gln) + 39 tRNA(Gly) + 19 tRNA(His) + 36 tRNA(Ile) + 62 tRNA(Leu) + 40 tRNA(Lys) + 11 tRNA(Met) + 41 tRNA(Phe) + 31 tRNA(Pro) + 55 tRNA(Ser) + 49 tRNA(Thr) + 7 tRNA(Trp) + 42 tRNA(Val) + 42 tRNA(Asp) + 53 tRNA (Glu) + PAS_chr4_0806_peptide  (cytoplasm)

16139. r_PAS_chr4_0815_peptide_translation
   1374 H2O + 687 ATP + 687 GTP + 8 L-Tyrosyl-tRNA(Tyr) + 36 L-Alanyl-tRNA(Ala) + 6 L-Arginyl-tRNA(Arg) + 18 L-Asparaginyl-tRNA(Asn) + 2 L-Cysteinyl-tRNA(Cys) + 7 L-Glutaminyl-tRNA(Gln) + 27 Glycyl-tRNA(Gly) + 4 L-Histidyl-tRNA(His) + 23 L-Isoleucyl-tRNA(Ile) + 33 L-Leucyl-tRNA(Leu) + 28 L-Lysine-tRNA (Lys) + 5 L-Methionyl-tRNA (Met) + 15 L-Phenylalanyl-tRNA(Phe) + 15 L-Prolyl-tRNA(Pro) + 23 L-Seryl-tRNA(Ser) + 19 L-Threonyl-tRNA(Thr) + L-Tryptophanyl-tRNA(Trp) + 32 L-Valyl-tRNA(Val) + 22 L-Aspartyl-tRNA(Asp) + 19 L-Glutamyl-tRNA(Glu) → 1374 H+ + 1374 Phosphate + 687 ADP + 687 GDP + 8 tRNA(Tyr) + 36 tRNA(Ala) + 6 tRNA(Arg) + 18 tRNA(Asn) + 2 tRNA(Cys) + 7 tRNA(Gln) + 27 tRNA(Gly) + 4 tRNA(His) + 23 tRNA(Ile) + 33 tRNA(Leu) + 28 tRNA(Lys) + 5 tRNA(Met) + 15 tRNA(Phe) + 15 tRNA(Pro) + 23 tRNA(Ser) + 19 tRNA(Thr) + tRNA(Trp) + 32 tRNA(Val) + 22 tRNA(Asp) + 19 tRNA (Glu) + PAS_chr4_0815_peptide  (cytoplasm)

16140. r_PAS_chr4_0816_peptide_translation
   3130 H2O + 1565 ATP + 1565 GTP + 42 L-Tyrosyl-tRNA(Tyr) + 47 L-Alanyl-tRNA(Ala) + 54 L-Arginyl-tRNA(Arg) + 36 L-Asparaginyl-tRNA(Asn) + 10 L-Cysteinyl-tRNA(Cys) + 26 L-Glutaminyl-tRNA(Gln) + 60 Glycyl-tRNA(Gly) + 22 L-Histidyl-tRNA(His) + 38 L-Isoleucyl-tRNA(Ile) + 67 L-Leucyl-tRNA(Leu) + 37 L-Lysine-tRNA (Lys) + 16 L-Methionyl-tRNA (Met) + 31 L-Phenylalanyl-tRNA(Phe) + 34 L-Prolyl-tRNA(Pro) + 44 L-Seryl-tRNA(Ser) + 48 L-Threonyl-tRNA(Thr) + 13 L-Tryptophanyl-tRNA(Trp) + 49 L-Valyl-tRNA(Val) + 48 L-Aspartyl-tRNA(Asp) + 60 L-Glutamyl-tRNA(Glu) → 3130 H+ + 3130 Phosphate + 1565 ADP + 1565 GDP + 42 tRNA(Tyr) + 47 tRNA(Ala) + 54 tRNA(Arg) + 36 tRNA(Asn) + 10 tRNA(Cys) + 26 tRNA(Gln) + 60 tRNA(Gly) + 22 tRNA(His) + 38 tRNA(Ile) + 67 tRNA(Leu) + 37 tRNA(Lys) + 16 tRNA(Met) + 31 tRNA(Phe) + 34 tRNA(Pro) + 44 tRNA(Ser) + 48 tRNA(Thr) + 13 tRNA(Trp) + 49 tRNA(Val) + 48 tRNA(Asp) + 60 tRNA (Glu) + PAS_chr4_0816_peptide  (cytoplasm)

16141. r_PAS_chr4_0818_peptide_translation
   1126 H2O + 563 ATP + 563 GTP + 9 L-Tyrosyl-tRNA(Tyr) + 10 L-Alanyl-tRNA(Ala) + 17 L-Arginyl-tRNA(Arg) + 14 L-Asparaginyl-tRNA(Asn) + 9 L-Cysteinyl-tRNA(Cys) + 10 L-Glutaminyl-tRNA(Gln) + 18 Glycyl-tRNA(Gly) + 5 L-Histidyl-tRNA(His) + 21 L-Isoleucyl-tRNA(Ile) + 26 L-Leucyl-tRNA(Leu) + 21 L-Lysine-tRNA (Lys) + 10 L-Methionyl-tRNA (Met) + 12 L-Phenylalanyl-tRNA(Phe) + 9 L-Prolyl-tRNA(Pro) + 16 L-Seryl-tRNA(Ser) + 19 L-Threonyl-tRNA(Thr) + 5 L-Tryptophanyl-tRNA(Trp) + 14 L-Valyl-tRNA(Val) + 13 L-Aspartyl-tRNA(Asp) + 23 L-Glutamyl-tRNA(Glu) → 1126 H+ + 1126 Phosphate + 563 ADP + 563 GDP + 9 tRNA(Tyr) + 10 tRNA(Ala) + 17 tRNA(Arg) + 14 tRNA(Asn) + 9 tRNA(Cys) + 10 tRNA(Gln) + 18 tRNA(Gly) + 5 tRNA(His) + 21 tRNA(Ile) + 26 tRNA(Leu) + 21 tRNA(Lys) + 10 tRNA(Met) + 12 tRNA(Phe) + 9 tRNA(Pro) + 16 tRNA(Ser) + 19 tRNA(Thr) + 5 tRNA(Trp) + 14 tRNA(Val) + 13 tRNA(Asp) + 23 tRNA (Glu) + PAS_chr4_0818_peptide  (cytoplasm)

16142. r_PAS_chr4_0819_peptide_translation
   1962 H2O + 981 ATP + 981 GTP + 13 L-Tyrosyl-tRNA(Tyr) + 39 L-Alanyl-tRNA(Ala) + 31 L-Arginyl-tRNA(Arg) + 25 L-Asparaginyl-tRNA(Asn) + 4 L-Cysteinyl-tRNA(Cys) + 16 L-Glutaminyl-tRNA(Gln) + 26 Glycyl-tRNA(Gly) + 7 L-Histidyl-tRNA(His) + 34 L-Isoleucyl-tRNA(Ile) + 52 L-Leucyl-tRNA(Leu) + 26 L-Lysine-tRNA (Lys) + 13 L-Methionyl-tRNA (Met) + 16 L-Phenylalanyl-tRNA(Phe) + 26 L-Prolyl-tRNA(Pro) + 41 L-Seryl-tRNA(Ser) + 28 L-Threonyl-tRNA(Thr) + 3 L-Tryptophanyl-tRNA(Trp) + 34 L-Valyl-tRNA(Val) + 24 L-Aspartyl-tRNA(Asp) + 32 L-Glutamyl-tRNA(Glu) → 1962 H+ + 1962 Phosphate + 981 ADP + 981 GDP + 13 tRNA(Tyr) + 39 tRNA(Ala) + 31 tRNA(Arg) + 25 tRNA(Asn) + 4 tRNA(Cys) + 16 tRNA(Gln) + 26 tRNA(Gly) + 7 tRNA(His) + 34 tRNA(Ile) + 52 tRNA(Leu) + 26 tRNA(Lys) + 13 tRNA(Met) + 16 tRNA(Phe) + 26 tRNA(Pro) + 41 tRNA(Ser) + 28 tRNA(Thr) + 3 tRNA(Trp) + 34 tRNA(Val) + 24 tRNA(Asp) + 32 tRNA (Glu) + PAS_chr4_0819_peptide  (cytoplasm)

16143. r_PAS_chr4_0821_peptide_translation
   2658 H2O + 1329 ATP + 1329 GTP + 30 L-Tyrosyl-tRNA(Tyr) + 43 L-Alanyl-tRNA(Ala) + 33 L-Arginyl-tRNA(Arg) + 31 L-Asparaginyl-tRNA(Asn) + 11 L-Cysteinyl-tRNA(Cys) + 15 L-Glutaminyl-tRNA(Gln) + 59 Glycyl-tRNA(Gly) + 23 L-Histidyl-tRNA(His) + 33 L-Isoleucyl-tRNA(Ile) + 49 L-Leucyl-tRNA(Leu) + 38 L-Lysine-tRNA (Lys) + 17 L-Methionyl-tRNA (Met) + 28 L-Phenylalanyl-tRNA(Phe) + 44 L-Prolyl-tRNA(Pro) + 45 L-Seryl-tRNA(Ser) + 37 L-Threonyl-tRNA(Thr) + 9 L-Tryptophanyl-tRNA(Trp) + 36 L-Valyl-tRNA(Val) + 43 L-Aspartyl-tRNA(Asp) + 40 L-Glutamyl-tRNA(Glu) → 2658 H+ + 2658 Phosphate + 1329 ADP + 1329 GDP + 30 tRNA(Tyr) + 43 tRNA(Ala) + 33 tRNA(Arg) + 31 tRNA(Asn) + 11 tRNA(Cys) + 15 tRNA(Gln) + 59 tRNA(Gly) + 23 tRNA(His) + 33 tRNA(Ile) + 49 tRNA(Leu) + 38 tRNA(Lys) + 17 tRNA(Met) + 28 tRNA(Phe) + 44 tRNA(Pro) + 45 tRNA(Ser) + 37 tRNA(Thr) + 9 tRNA(Trp) + 36 tRNA(Val) + 43 tRNA(Asp) + 40 tRNA (Glu) + PAS_chr4_0821_peptide  (cytoplasm)

16144. r_PAS_chr4_0826_peptide_translation
   1346 H2O + 673 ATP + 673 GTP + 8 L-Tyrosyl-tRNA(Tyr) + 19 L-Alanyl-tRNA(Ala) + 21 L-Arginyl-tRNA(Arg) + 24 L-Asparaginyl-tRNA(Asn) + 7 L-Cysteinyl-tRNA(Cys) + 10 L-Glutaminyl-tRNA(Gln) + 14 Glycyl-tRNA(Gly) + 7 L-Histidyl-tRNA(His) + 26 L-Isoleucyl-tRNA(Ile) + 22 L-Leucyl-tRNA(Leu) + 21 L-Lysine-tRNA (Lys) + 5 L-Methionyl-tRNA (Met) + 15 L-Phenylalanyl-tRNA(Phe) + 19 L-Prolyl-tRNA(Pro) + 24 L-Seryl-tRNA(Ser) + 16 L-Threonyl-tRNA(Thr) + 2 L-Tryptophanyl-tRNA(Trp) + 30 L-Valyl-tRNA(Val) + 24 L-Aspartyl-tRNA(Asp) + 22 L-Glutamyl-tRNA(Glu) → 1346 H+ + 1346 Phosphate + 673 ADP + 673 GDP + 8 tRNA(Tyr) + 19 tRNA(Ala) + 21 tRNA(Arg) + 24 tRNA(Asn) + 7 tRNA(Cys) + 10 tRNA(Gln) + 14 tRNA(Gly) + 7 tRNA(His) + 26 tRNA(Ile) + 22 tRNA(Leu) + 21 tRNA(Lys) + 5 tRNA(Met) + 15 tRNA(Phe) + 19 tRNA(Pro) + 24 tRNA(Ser) + 16 tRNA(Thr) + 2 tRNA(Trp) + 30 tRNA(Val) + 24 tRNA(Asp) + 22 tRNA (Glu) + PAS_chr4_0826_peptide  (cytoplasm)

16145. r_PAS_chr4_0830_peptide_translation
   1858 H2O + 929 ATP + 929 GTP + 16 L-Tyrosyl-tRNA(Tyr) + 32 L-Alanyl-tRNA(Ala) + 22 L-Arginyl-tRNA(Arg) + 24 L-Asparaginyl-tRNA(Asn) + 4 L-Cysteinyl-tRNA(Cys) + 11 L-Glutaminyl-tRNA(Gln) + 32 Glycyl-tRNA(Gly) + 18 L-Histidyl-tRNA(His) + 29 L-Isoleucyl-tRNA(Ile) + 52 L-Leucyl-tRNA(Leu) + 28 L-Lysine-tRNA (Lys) + 14 L-Methionyl-tRNA (Met) + 24 L-Phenylalanyl-tRNA(Phe) + 17 L-Prolyl-tRNA(Pro) + 32 L-Seryl-tRNA(Ser) + 19 L-Threonyl-tRNA(Thr) + 3 L-Tryptophanyl-tRNA(Trp) + 28 L-Valyl-tRNA(Val) + 32 L-Aspartyl-tRNA(Asp) + 27 L-Glutamyl-tRNA(Glu) → 1858 H+ + 1858 Phosphate + 929 ADP + 929 GDP + 16 tRNA(Tyr) + 32 tRNA(Ala) + 22 tRNA(Arg) + 24 tRNA(Asn) + 4 tRNA(Cys) + 11 tRNA(Gln) + 32 tRNA(Gly) + 18 tRNA(His) + 29 tRNA(Ile) + 52 tRNA(Leu) + 28 tRNA(Lys) + 14 tRNA(Met) + 24 tRNA(Phe) + 17 tRNA(Pro) + 32 tRNA(Ser) + 19 tRNA(Thr) + 3 tRNA(Trp) + 28 tRNA(Val) + 32 tRNA(Asp) + 27 tRNA (Glu) + PAS_chr4_0830_peptide  (cytoplasm)

16146. r_PAS_chr4_0836_peptide_translation
   2586 H2O + 1293 ATP + 1293 GTP + 17 L-Tyrosyl-tRNA(Tyr) + 45 L-Alanyl-tRNA(Ala) + 24 L-Arginyl-tRNA(Arg) + 17 L-Asparaginyl-tRNA(Asn) + 5 L-Cysteinyl-tRNA(Cys) + 13 L-Glutaminyl-tRNA(Gln) + 51 Glycyl-tRNA(Gly) + 6 L-Histidyl-tRNA(His) + 37 L-Isoleucyl-tRNA(Ile) + 79 L-Leucyl-tRNA(Leu) + 25 L-Lysine-tRNA (Lys) + 19 L-Methionyl-tRNA (Met) + 44 L-Phenylalanyl-tRNA(Phe) + 37 L-Prolyl-tRNA(Pro) + 59 L-Seryl-tRNA(Ser) + 40 L-Threonyl-tRNA(Thr) + 12 L-Tryptophanyl-tRNA(Trp) + 47 L-Valyl-tRNA(Val) + 33 L-Aspartyl-tRNA(Asp) + 36 L-Glutamyl-tRNA(Glu) → 2586 H+ + 2586 Phosphate + 1293 ADP + 1293 GDP + 17 tRNA(Tyr) + 45 tRNA(Ala) + 24 tRNA(Arg) + 17 tRNA(Asn) + 5 tRNA(Cys) + 13 tRNA(Gln) + 51 tRNA(Gly) + 6 tRNA(His) + 37 tRNA(Ile) + 79 tRNA(Leu) + 25 tRNA(Lys) + 19 tRNA(Met) + 44 tRNA(Phe) + 37 tRNA(Pro) + 59 tRNA(Ser) + 40 tRNA(Thr) + 12 tRNA(Trp) + 47 tRNA(Val) + 33 tRNA(Asp) + 36 tRNA (Glu) + PAS_chr4_0836_peptide  (cytoplasm)

16147. r_PAS_chr4_0840_peptide_translation
   530 H2O + 265 ATP + 265 GTP + 4 L-Tyrosyl-tRNA(Tyr) + 7 L-Alanyl-tRNA(Ala) + 3 L-Arginyl-tRNA(Arg) + 7 L-Asparaginyl-tRNA(Asn) + 2 L-Cysteinyl-tRNA(Cys) + 6 L-Glutaminyl-tRNA(Gln) + 7 Glycyl-tRNA(Gly) + 2 L-Histidyl-tRNA(His) + 6 L-Isoleucyl-tRNA(Ile) + 20 L-Leucyl-tRNA(Leu) + 11 L-Lysine-tRNA (Lys) + 4 L-Methionyl-tRNA (Met) + 6 L-Phenylalanyl-tRNA(Phe) + 4 L-Prolyl-tRNA(Pro) + 10 L-Seryl-tRNA(Ser) + 9 L-Threonyl-tRNA(Thr) + 12 L-Valyl-tRNA(Val) + 5 L-Aspartyl-tRNA(Asp) + 7 L-Glutamyl-tRNA(Glu) → 530 H+ + 530 Phosphate + 265 ADP + 265 GDP + 4 tRNA(Tyr) + 7 tRNA(Ala) + 3 tRNA(Arg) + 7 tRNA(Asn) + 2 tRNA(Cys) + 6 tRNA(Gln) + 7 tRNA(Gly) + 2 tRNA(His) + 6 tRNA(Ile) + 20 tRNA(Leu) + 11 tRNA(Lys) + 4 tRNA(Met) + 6 tRNA(Phe) + 4 tRNA(Pro) + 10 tRNA(Ser) + 9 tRNA(Thr) + 12 tRNA(Val) + 5 tRNA(Asp) + 7 tRNA (Glu) + PAS_chr4_0840_peptide  (cytoplasm)

16148. r_PAS_chr4_0842_peptide_translation
   1286 H2O + 643 ATP + 643 GTP + 16 L-Tyrosyl-tRNA(Tyr) + 16 L-Alanyl-tRNA(Ala) + 8 L-Arginyl-tRNA(Arg) + 18 L-Asparaginyl-tRNA(Asn) + 4 L-Cysteinyl-tRNA(Cys) + 15 L-Glutaminyl-tRNA(Gln) + 22 Glycyl-tRNA(Gly) + 10 L-Histidyl-tRNA(His) + 15 L-Isoleucyl-tRNA(Ile) + 30 L-Leucyl-tRNA(Leu) + 30 L-Lysine-tRNA (Lys) + 4 L-Methionyl-tRNA (Met) + 17 L-Phenylalanyl-tRNA(Phe) + 14 L-Prolyl-tRNA(Pro) + 20 L-Seryl-tRNA(Ser) + 13 L-Threonyl-tRNA(Thr) + 5 L-Tryptophanyl-tRNA(Trp) + 17 L-Valyl-tRNA(Val) + 21 L-Aspartyl-tRNA(Asp) + 26 L-Glutamyl-tRNA(Glu) → 1286 H+ + 1286 Phosphate + 643 ADP + 643 GDP + 16 tRNA(Tyr) + 16 tRNA(Ala) + 8 tRNA(Arg) + 18 tRNA(Asn) + 4 tRNA(Cys) + 15 tRNA(Gln) + 22 tRNA(Gly) + 10 tRNA(His) + 15 tRNA(Ile) + 30 tRNA(Leu) + 30 tRNA(Lys) + 4 tRNA(Met) + 17 tRNA(Phe) + 14 tRNA(Pro) + 20 tRNA(Ser) + 13 tRNA(Thr) + 5 tRNA(Trp) + 17 tRNA(Val) + 21 tRNA(Asp) + 26 tRNA (Glu) + PAS_chr4_0842_peptide  (cytoplasm)

16149. r_PAS_chr4_0847_peptide_translation
   1642 H2O + 821 ATP + 821 GTP + 17 L-Tyrosyl-tRNA(Tyr) + 18 L-Alanyl-tRNA(Ala) + 14 L-Arginyl-tRNA(Arg) + 22 L-Asparaginyl-tRNA(Asn) + L-Cysteinyl-tRNA(Cys) + 11 L-Glutaminyl-tRNA(Gln) + 17 Glycyl-tRNA(Gly) + 12 L-Histidyl-tRNA(His) + 19 L-Isoleucyl-tRNA(Ile) + 48 L-Leucyl-tRNA(Leu) + 19 L-Lysine-tRNA (Lys) + 5 L-Methionyl-tRNA (Met) + 24 L-Phenylalanyl-tRNA(Phe) + 27 L-Prolyl-tRNA(Pro) + 25 L-Seryl-tRNA(Ser) + 15 L-Threonyl-tRNA(Thr) + 10 L-Tryptophanyl-tRNA(Trp) + 32 L-Valyl-tRNA(Val) + 30 L-Aspartyl-tRNA(Asp) + 44 L-Glutamyl-tRNA(Glu) → 1642 H+ + 1642 Phosphate + 821 ADP + 821 GDP + 17 tRNA(Tyr) + 18 tRNA(Ala) + 14 tRNA(Arg) + 22 tRNA(Asn) + tRNA(Cys) + 11 tRNA(Gln) + 17 tRNA(Gly) + 12 tRNA(His) + 19 tRNA(Ile) + 48 tRNA(Leu) + 19 tRNA(Lys) + 5 tRNA(Met) + 24 tRNA(Phe) + 27 tRNA(Pro) + 25 tRNA(Ser) + 15 tRNA(Thr) + 10 tRNA(Trp) + 32 tRNA(Val) + 30 tRNA(Asp) + 44 tRNA (Glu) + PAS_chr4_0847_peptide  (cytoplasm)

16150. r_PAS_chr4_0865_peptide_translation
   1906 H2O + 953 ATP + 953 GTP + 16 L-Tyrosyl-tRNA(Tyr) + 27 L-Alanyl-tRNA(Ala) + 23 L-Arginyl-tRNA(Arg) + 22 L-Asparaginyl-tRNA(Asn) + 10 L-Cysteinyl-tRNA(Cys) + 20 L-Glutaminyl-tRNA(Gln) + 31 Glycyl-tRNA(Gly) + 14 L-Histidyl-tRNA(His) + 24 L-Isoleucyl-tRNA(Ile) + 42 L-Leucyl-tRNA(Leu) + 21 L-Lysine-tRNA (Lys) + 8 L-Methionyl-tRNA (Met) + 22 L-Phenylalanyl-tRNA(Phe) + 23 L-Prolyl-tRNA(Pro) + 50 L-Seryl-tRNA(Ser) + 21 L-Threonyl-tRNA(Thr) + 8 L-Tryptophanyl-tRNA(Trp) + 35 L-Valyl-tRNA(Val) + 26 L-Aspartyl-tRNA(Asp) + 33 L-Glutamyl-tRNA(Glu) → 1906 H+ + 1906 Phosphate + 953 ADP + 953 GDP + 16 tRNA(Tyr) + 27 tRNA(Ala) + 23 tRNA(Arg) + 22 tRNA(Asn) + 10 tRNA(Cys) + 20 tRNA(Gln) + 31 tRNA(Gly) + 14 tRNA(His) + 24 tRNA(Ile) + 42 tRNA(Leu) + 21 tRNA(Lys) + 8 tRNA(Met) + 22 tRNA(Phe) + 23 tRNA(Pro) + 50 tRNA(Ser) + 21 tRNA(Thr) + 8 tRNA(Trp) + 35 tRNA(Val) + 26 tRNA(Asp) + 33 tRNA (Glu) + PAS_chr4_0865_peptide  (cytoplasm)

16151. r_PAS_chr4_0866_peptide_translation
   1658 H2O + 829 ATP + 829 GTP + 15 L-Tyrosyl-tRNA(Tyr) + 36 L-Alanyl-tRNA(Ala) + 27 L-Arginyl-tRNA(Arg) + 12 L-Asparaginyl-tRNA(Asn) + 7 L-Cysteinyl-tRNA(Cys) + 12 L-Glutaminyl-tRNA(Gln) + 19 Glycyl-tRNA(Gly) + 11 L-Histidyl-tRNA(His) + 28 L-Isoleucyl-tRNA(Ile) + 45 L-Leucyl-tRNA(Leu) + 17 L-Lysine-tRNA (Lys) + 3 L-Methionyl-tRNA (Met) + 20 L-Phenylalanyl-tRNA(Phe) + 20 L-Prolyl-tRNA(Pro) + 38 L-Seryl-tRNA(Ser) + 23 L-Threonyl-tRNA(Thr) + 10 L-Tryptophanyl-tRNA(Trp) + 34 L-Valyl-tRNA(Val) + 20 L-Aspartyl-tRNA(Asp) + 17 L-Glutamyl-tRNA(Glu) → 1658 H+ + 1658 Phosphate + 829 ADP + 829 GDP + 15 tRNA(Tyr) + 36 tRNA(Ala) + 27 tRNA(Arg) + 12 tRNA(Asn) + 7 tRNA(Cys) + 12 tRNA(Gln) + 19 tRNA(Gly) + 11 tRNA(His) + 28 tRNA(Ile) + 45 tRNA(Leu) + 17 tRNA(Lys) + 3 tRNA(Met) + 20 tRNA(Phe) + 20 tRNA(Pro) + 38 tRNA(Ser) + 23 tRNA(Thr) + 10 tRNA(Trp) + 34 tRNA(Val) + 20 tRNA(Asp) + 17 tRNA (Glu) + PAS_chr4_0866_peptide  (cytoplasm)

16152. r_PAS_chr4_0874_peptide_translation
   730 H2O + 365 ATP + 365 GTP + 8 L-Tyrosyl-tRNA(Tyr) + 9 L-Alanyl-tRNA(Ala) + 6 L-Arginyl-tRNA(Arg) + 10 L-Asparaginyl-tRNA(Asn) + L-Cysteinyl-tRNA(Cys) + 9 L-Glutaminyl-tRNA(Gln) + 9 Glycyl-tRNA(Gly) + L-Histidyl-tRNA(His) + 13 L-Isoleucyl-tRNA(Ile) + 16 L-Leucyl-tRNA(Leu) + 12 L-Lysine-tRNA (Lys) + 4 L-Methionyl-tRNA (Met) + 11 L-Phenylalanyl-tRNA(Phe) + 6 L-Prolyl-tRNA(Pro) + 18 L-Seryl-tRNA(Ser) + 12 L-Threonyl-tRNA(Thr) + 4 L-Tryptophanyl-tRNA(Trp) + 18 L-Valyl-tRNA(Val) + 9 L-Aspartyl-tRNA(Asp) + 6 L-Glutamyl-tRNA(Glu) → 730 H+ + 730 Phosphate + 365 ADP + 365 GDP + 8 tRNA(Tyr) + 9 tRNA(Ala) + 6 tRNA(Arg) + 10 tRNA(Asn) + tRNA(Cys) + 9 tRNA(Gln) + 9 tRNA(Gly) + tRNA(His) + 13 tRNA(Ile) + 16 tRNA(Leu) + 12 tRNA(Lys) + 4 tRNA(Met) + 11 tRNA(Phe) + 6 tRNA(Pro) + 18 tRNA(Ser) + 12 tRNA(Thr) + 4 tRNA(Trp) + 18 tRNA(Val) + 9 tRNA(Asp) + 6 tRNA (Glu) + PAS_chr4_0874_peptide  (cytoplasm)

16153. r_PAS_chr4_0877_peptide_translation
   1226 H2O + 613 ATP + 613 GTP + 8 L-Tyrosyl-tRNA(Tyr) + 29 L-Alanyl-tRNA(Ala) + 20 L-Arginyl-tRNA(Arg) + 13 L-Asparaginyl-tRNA(Asn) + 3 L-Cysteinyl-tRNA(Cys) + 11 L-Glutaminyl-tRNA(Gln) + 23 Glycyl-tRNA(Gly) + 5 L-Histidyl-tRNA(His) + 17 L-Isoleucyl-tRNA(Ile) + 35 L-Leucyl-tRNA(Leu) + 13 L-Lysine-tRNA (Lys) + 12 L-Methionyl-tRNA (Met) + 14 L-Phenylalanyl-tRNA(Phe) + 14 L-Prolyl-tRNA(Pro) + 25 L-Seryl-tRNA(Ser) + 24 L-Threonyl-tRNA(Thr) + 4 L-Tryptophanyl-tRNA(Trp) + 16 L-Valyl-tRNA(Val) + 10 L-Aspartyl-tRNA(Asp) + 10 L-Glutamyl-tRNA(Glu) → 1226 H+ + 1226 Phosphate + 613 ADP + 613 GDP + 8 tRNA(Tyr) + 29 tRNA(Ala) + 20 tRNA(Arg) + 13 tRNA(Asn) + 3 tRNA(Cys) + 11 tRNA(Gln) + 23 tRNA(Gly) + 5 tRNA(His) + 17 tRNA(Ile) + 35 tRNA(Leu) + 13 tRNA(Lys) + 12 tRNA(Met) + 14 tRNA(Phe) + 14 tRNA(Pro) + 25 tRNA(Ser) + 24 tRNA(Thr) + 4 tRNA(Trp) + 16 tRNA(Val) + 10 tRNA(Asp) + 10 tRNA (Glu) + PAS_chr4_0877_peptide  (cytoplasm)

16154. r_PAS_chr4_0892_peptide_translation
   382 H2O + 191 ATP + 191 GTP + 3 L-Tyrosyl-tRNA(Tyr) + 9 L-Alanyl-tRNA(Ala) + 4 L-Arginyl-tRNA(Arg) + 10 L-Asparaginyl-tRNA(Asn) + 6 L-Glutaminyl-tRNA(Gln) + 3 Glycyl-tRNA(Gly) + L-Histidyl-tRNA(His) + 4 L-Isoleucyl-tRNA(Ile) + 12 L-Leucyl-tRNA(Leu) + 8 L-Lysine-tRNA (Lys) + 2 L-Methionyl-tRNA (Met) + 4 L-Phenylalanyl-tRNA(Phe) + L-Prolyl-tRNA(Pro) + 7 L-Seryl-tRNA(Ser) + 3 L-Threonyl-tRNA(Thr) + L-Tryptophanyl-tRNA(Trp) + 5 L-Valyl-tRNA(Val) + 8 L-Aspartyl-tRNA(Asp) + 4 L-Glutamyl-tRNA(Glu) → 382 H+ + 382 Phosphate + 191 ADP + 191 GDP + 3 tRNA(Tyr) + 9 tRNA(Ala) + 4 tRNA(Arg) + 10 tRNA(Asn) + 6 tRNA(Gln) + 3 tRNA(Gly) + tRNA(His) + 4 tRNA(Ile) + 12 tRNA(Leu) + 8 tRNA(Lys) + 2 tRNA(Met) + 4 tRNA(Phe) + tRNA(Pro) + 7 tRNA(Ser) + 3 tRNA(Thr) + tRNA(Trp) + 5 tRNA(Val) + 8 tRNA(Asp) + 4 tRNA (Glu) + PAS_chr4_0892_peptide  (cytoplasm)

16155. r_PAS_chr4_0906_peptide_translation
   690 H2O + 345 ATP + 345 GTP + 7 L-Tyrosyl-tRNA(Tyr) + 7 L-Alanyl-tRNA(Ala) + 6 L-Arginyl-tRNA(Arg) + 9 L-Asparaginyl-tRNA(Asn) + L-Cysteinyl-tRNA(Cys) + 3 L-Glutaminyl-tRNA(Gln) + 16 Glycyl-tRNA(Gly) + L-Histidyl-tRNA(His) + 13 L-Isoleucyl-tRNA(Ile) + 15 L-Leucyl-tRNA(Leu) + 10 L-Lysine-tRNA (Lys) + 5 L-Methionyl-tRNA (Met) + 10 L-Phenylalanyl-tRNA(Phe) + 10 L-Prolyl-tRNA(Pro) + 12 L-Seryl-tRNA(Ser) + 9 L-Threonyl-tRNA(Thr) + L-Tryptophanyl-tRNA(Trp) + 19 L-Valyl-tRNA(Val) + 10 L-Aspartyl-tRNA(Asp) + 8 L-Glutamyl-tRNA(Glu) → 690 H+ + 690 Phosphate + 345 ADP + 345 GDP + 7 tRNA(Tyr) + 7 tRNA(Ala) + 6 tRNA(Arg) + 9 tRNA(Asn) + tRNA(Cys) + 3 tRNA(Gln) + 16 tRNA(Gly) + tRNA(His) + 13 tRNA(Ile) + 15 tRNA(Leu) + 10 tRNA(Lys) + 5 tRNA(Met) + 10 tRNA(Phe) + 10 tRNA(Pro) + 12 tRNA(Ser) + 9 tRNA(Thr) + tRNA(Trp) + 19 tRNA(Val) + 10 tRNA(Asp) + 8 tRNA (Glu) + PAS_chr4_0906_peptide  (cytoplasm)

16156. r_PAS_chr4_0907_peptide_translation
   1206 H2O + 603 ATP + 603 GTP + 9 L-Tyrosyl-tRNA(Tyr) + 17 L-Alanyl-tRNA(Ala) + 15 L-Arginyl-tRNA(Arg) + 29 L-Asparaginyl-tRNA(Asn) + 5 L-Cysteinyl-tRNA(Cys) + 11 L-Glutaminyl-tRNA(Gln) + 15 Glycyl-tRNA(Gly) + 8 L-Histidyl-tRNA(His) + 25 L-Isoleucyl-tRNA(Ile) + 21 L-Leucyl-tRNA(Leu) + 22 L-Lysine-tRNA (Lys) + 2 L-Methionyl-tRNA (Met) + 16 L-Phenylalanyl-tRNA(Phe) + 8 L-Prolyl-tRNA(Pro) + 21 L-Seryl-tRNA(Ser) + 9 L-Threonyl-tRNA(Thr) + 9 L-Tryptophanyl-tRNA(Trp) + 18 L-Valyl-tRNA(Val) + 22 L-Aspartyl-tRNA(Asp) + 19 L-Glutamyl-tRNA(Glu) → 1206 H+ + 1206 Phosphate + 603 ADP + 603 GDP + 9 tRNA(Tyr) + 17 tRNA(Ala) + 15 tRNA(Arg) + 29 tRNA(Asn) + 5 tRNA(Cys) + 11 tRNA(Gln) + 15 tRNA(Gly) + 8 tRNA(His) + 25 tRNA(Ile) + 21 tRNA(Leu) + 22 tRNA(Lys) + 2 tRNA(Met) + 16 tRNA(Phe) + 8 tRNA(Pro) + 21 tRNA(Ser) + 9 tRNA(Thr) + 9 tRNA(Trp) + 18 tRNA(Val) + 22 tRNA(Asp) + 19 tRNA (Glu) + PAS_chr4_0907_peptide  (cytoplasm)

16157. r_PAS_chr4_0912_peptide_translation
   2318 H2O + 1159 ATP + 1159 GTP + 15 L-Tyrosyl-tRNA(Tyr) + 30 L-Alanyl-tRNA(Ala) + 37 L-Arginyl-tRNA(Arg) + 35 L-Asparaginyl-tRNA(Asn) + 5 L-Cysteinyl-tRNA(Cys) + 17 L-Glutaminyl-tRNA(Gln) + 29 Glycyl-tRNA(Gly) + 18 L-Histidyl-tRNA(His) + 25 L-Isoleucyl-tRNA(Ile) + 62 L-Leucyl-tRNA(Leu) + 31 L-Lysine-tRNA (Lys) + 12 L-Methionyl-tRNA (Met) + 19 L-Phenylalanyl-tRNA(Phe) + 36 L-Prolyl-tRNA(Pro) + 71 L-Seryl-tRNA(Ser) + 32 L-Threonyl-tRNA(Thr) + 6 L-Tryptophanyl-tRNA(Trp) + 33 L-Valyl-tRNA(Val) + 33 L-Aspartyl-tRNA(Asp) + 33 L-Glutamyl-tRNA(Glu) → 2318 H+ + 2318 Phosphate + 1159 ADP + 1159 GDP + 15 tRNA(Tyr) + 30 tRNA(Ala) + 37 tRNA(Arg) + 35 tRNA(Asn) + 5 tRNA(Cys) + 17 tRNA(Gln) + 29 tRNA(Gly) + 18 tRNA(His) + 25 tRNA(Ile) + 62 tRNA(Leu) + 31 tRNA(Lys) + 12 tRNA(Met) + 19 tRNA(Phe) + 36 tRNA(Pro) + 71 tRNA(Ser) + 32 tRNA(Thr) + 6 tRNA(Trp) + 33 tRNA(Val) + 33 tRNA(Asp) + 33 tRNA (Glu) + PAS_chr4_0912_peptide  (cytoplasm)

16158. r_PAS_chr4_0922_peptide_translation
   1002 H2O + 501 ATP + 501 GTP + 10 L-Tyrosyl-tRNA(Tyr) + 9 L-Alanyl-tRNA(Ala) + 14 L-Arginyl-tRNA(Arg) + 12 L-Asparaginyl-tRNA(Asn) + 10 L-Glutaminyl-tRNA(Gln) + 17 Glycyl-tRNA(Gly) + 8 L-Histidyl-tRNA(His) + 13 L-Isoleucyl-tRNA(Ile) + 37 L-Leucyl-tRNA(Leu) + 15 L-Lysine-tRNA (Lys) + 5 L-Methionyl-tRNA (Met) + 12 L-Phenylalanyl-tRNA(Phe) + 9 L-Prolyl-tRNA(Pro) + 14 L-Seryl-tRNA(Ser) + 13 L-Threonyl-tRNA(Thr) + 3 L-Tryptophanyl-tRNA(Trp) + 14 L-Valyl-tRNA(Val) + 18 L-Aspartyl-tRNA(Asp) + 17 L-Glutamyl-tRNA(Glu) → 1002 H+ + 1002 Phosphate + 501 ADP + 501 GDP + 10 tRNA(Tyr) + 9 tRNA(Ala) + 14 tRNA(Arg) + 12 tRNA(Asn) + 10 tRNA(Gln) + 17 tRNA(Gly) + 8 tRNA(His) + 13 tRNA(Ile) + 37 tRNA(Leu) + 15 tRNA(Lys) + 5 tRNA(Met) + 12 tRNA(Phe) + 9 tRNA(Pro) + 14 tRNA(Ser) + 13 tRNA(Thr) + 3 tRNA(Trp) + 14 tRNA(Val) + 18 tRNA(Asp) + 17 tRNA (Glu) + PAS_chr4_0922_peptide  (cytoplasm)

16159. r_PAS_chr4_0925_peptide_translation
   550 H2O + 275 ATP + 275 GTP + 5 L-Tyrosyl-tRNA(Tyr) + 9 L-Alanyl-tRNA(Ala) + 3 L-Arginyl-tRNA(Arg) + 7 L-Asparaginyl-tRNA(Asn) + 2 L-Cysteinyl-tRNA(Cys) + 4 L-Glutaminyl-tRNA(Gln) + 8 Glycyl-tRNA(Gly) + 3 L-Histidyl-tRNA(His) + 12 L-Isoleucyl-tRNA(Ile) + 9 L-Leucyl-tRNA(Leu) + 8 L-Lysine-tRNA (Lys) + 4 L-Methionyl-tRNA (Met) + 2 L-Phenylalanyl-tRNA(Phe) + 6 L-Prolyl-tRNA(Pro) + 10 L-Seryl-tRNA(Ser) + 6 L-Threonyl-tRNA(Thr) + 9 L-Valyl-tRNA(Val) + 12 L-Aspartyl-tRNA(Asp) + 18 L-Glutamyl-tRNA(Glu) → 550 H+ + 550 Phosphate + 275 ADP + 275 GDP + 5 tRNA(Tyr) + 9 tRNA(Ala) + 3 tRNA(Arg) + 7 tRNA(Asn) + 2 tRNA(Cys) + 4 tRNA(Gln) + 8 tRNA(Gly) + 3 tRNA(His) + 12 tRNA(Ile) + 9 tRNA(Leu) + 8 tRNA(Lys) + 4 tRNA(Met) + 2 tRNA(Phe) + 6 tRNA(Pro) + 10 tRNA(Ser) + 6 tRNA(Thr) + 9 tRNA(Val) + 12 tRNA(Asp) + 18 tRNA (Glu) + PAS_chr4_0925_peptide  (cytoplasm)

16160. r_PAS_chr4_0940_peptide_translation
   1158 H2O + 579 ATP + 579 GTP + 8 L-Tyrosyl-tRNA(Tyr) + 14 L-Alanyl-tRNA(Ala) + 14 L-Arginyl-tRNA(Arg) + 10 L-Asparaginyl-tRNA(Asn) + 4 L-Cysteinyl-tRNA(Cys) + 10 L-Glutaminyl-tRNA(Gln) + 21 Glycyl-tRNA(Gly) + 2 L-Histidyl-tRNA(His) + 20 L-Isoleucyl-tRNA(Ile) + 28 L-Leucyl-tRNA(Leu) + 21 L-Lysine-tRNA (Lys) + 7 L-Methionyl-tRNA (Met) + 12 L-Phenylalanyl-tRNA(Phe) + 17 L-Prolyl-tRNA(Pro) + 20 L-Seryl-tRNA(Ser) + 16 L-Threonyl-tRNA(Thr) + 3 L-Tryptophanyl-tRNA(Trp) + 23 L-Valyl-tRNA(Val) + 12 L-Aspartyl-tRNA(Asp) + 27 L-Glutamyl-tRNA(Glu) → 1158 H+ + 1158 Phosphate + 579 ADP + 579 GDP + 8 tRNA(Tyr) + 14 tRNA(Ala) + 14 tRNA(Arg) + 10 tRNA(Asn) + 4 tRNA(Cys) + 10 tRNA(Gln) + 21 tRNA(Gly) + 2 tRNA(His) + 20 tRNA(Ile) + 28 tRNA(Leu) + 21 tRNA(Lys) + 7 tRNA(Met) + 12 tRNA(Phe) + 17 tRNA(Pro) + 20 tRNA(Ser) + 16 tRNA(Thr) + 3 tRNA(Trp) + 23 tRNA(Val) + 12 tRNA(Asp) + 27 tRNA (Glu) + PAS_chr4_0940_peptide  (cytoplasm)

16161. r_PAS_chr4_0953_peptide_translation
   506 H2O + 253 ATP + 253 GTP + 5 L-Tyrosyl-tRNA(Tyr) + 13 L-Alanyl-tRNA(Ala) + L-Arginyl-tRNA(Arg) + 5 L-Asparaginyl-tRNA(Asn) + 2 L-Cysteinyl-tRNA(Cys) + 2 L-Glutaminyl-tRNA(Gln) + 10 Glycyl-tRNA(Gly) + 4 L-Histidyl-tRNA(His) + 6 L-Isoleucyl-tRNA(Ile) + 11 L-Leucyl-tRNA(Leu) + 5 L-Lysine-tRNA (Lys) + 2 L-Methionyl-tRNA (Met) + 5 L-Phenylalanyl-tRNA(Phe) + 3 L-Prolyl-tRNA(Pro) + 10 L-Seryl-tRNA(Ser) + 4 L-Threonyl-tRNA(Thr) + L-Tryptophanyl-tRNA(Trp) + 12 L-Valyl-tRNA(Val) + 8 L-Aspartyl-tRNA(Asp) + 17 L-Glutamyl-tRNA(Glu) → 506 H+ + 506 Phosphate + 253 ADP + 253 GDP + 5 tRNA(Tyr) + 13 tRNA(Ala) + tRNA(Arg) + 5 tRNA(Asn) + 2 tRNA(Cys) + 2 tRNA(Gln) + 10 tRNA(Gly) + 4 tRNA(His) + 6 tRNA(Ile) + 11 tRNA(Leu) + 5 tRNA(Lys) + 2 tRNA(Met) + 5 tRNA(Phe) + 3 tRNA(Pro) + 10 tRNA(Ser) + 4 tRNA(Thr) + tRNA(Trp) + 12 tRNA(Val) + 8 tRNA(Asp) + 17 tRNA (Glu) + PAS_chr4_0953_peptide  (cytoplasm)

16162. r_PAS_chr4_0960_peptide_translation
   962 H2O + 481 ATP + 481 GTP + 5 L-Tyrosyl-tRNA(Tyr) + 14 L-Alanyl-tRNA(Ala) + 12 L-Arginyl-tRNA(Arg) + 15 L-Asparaginyl-tRNA(Asn) + L-Cysteinyl-tRNA(Cys) + 9 L-Glutaminyl-tRNA(Gln) + 10 Glycyl-tRNA(Gly) + L-Histidyl-tRNA(His) + 20 L-Isoleucyl-tRNA(Ile) + 29 L-Leucyl-tRNA(Leu) + 22 L-Lysine-tRNA (Lys) + 5 L-Methionyl-tRNA (Met) + 8 L-Phenylalanyl-tRNA(Phe) + 6 L-Prolyl-tRNA(Pro) + 17 L-Seryl-tRNA(Ser) + 8 L-Threonyl-tRNA(Thr) + 3 L-Tryptophanyl-tRNA(Trp) + 17 L-Valyl-tRNA(Val) + 18 L-Aspartyl-tRNA(Asp) + 20 L-Glutamyl-tRNA(Glu) → 962 H+ + 962 Phosphate + 481 ADP + 481 GDP + 5 tRNA(Tyr) + 14 tRNA(Ala) + 12 tRNA(Arg) + 15 tRNA(Asn) + tRNA(Cys) + 9 tRNA(Gln) + 10 tRNA(Gly) + tRNA(His) + 20 tRNA(Ile) + 29 tRNA(Leu) + 22 tRNA(Lys) + 5 tRNA(Met) + 8 tRNA(Phe) + 6 tRNA(Pro) + 17 tRNA(Ser) + 8 tRNA(Thr) + 3 tRNA(Trp) + 17 tRNA(Val) + 18 tRNA(Asp) + 20 tRNA (Glu) + PAS_chr4_0960_peptide  (cytoplasm)

16163. r_PAS_chr4_0968_peptide_translation
   1390 H2O + 695 ATP + 695 GTP + 8 L-Tyrosyl-tRNA(Tyr) + 13 L-Alanyl-tRNA(Ala) + 19 L-Arginyl-tRNA(Arg) + 30 L-Asparaginyl-tRNA(Asn) + 7 L-Cysteinyl-tRNA(Cys) + 13 L-Glutaminyl-tRNA(Gln) + 17 Glycyl-tRNA(Gly) + 11 L-Histidyl-tRNA(His) + 24 L-Isoleucyl-tRNA(Ile) + 46 L-Leucyl-tRNA(Leu) + 28 L-Lysine-tRNA (Lys) + 6 L-Methionyl-tRNA (Met) + 13 L-Phenylalanyl-tRNA(Phe) + 10 L-Prolyl-tRNA(Pro) + 18 L-Seryl-tRNA(Ser) + 16 L-Threonyl-tRNA(Thr) + 2 L-Tryptophanyl-tRNA(Trp) + 27 L-Valyl-tRNA(Val) + 16 L-Aspartyl-tRNA(Asp) + 23 L-Glutamyl-tRNA(Glu) → 1390 H+ + 1390 Phosphate + 695 ADP + 695 GDP + 8 tRNA(Tyr) + 13 tRNA(Ala) + 19 tRNA(Arg) + 30 tRNA(Asn) + 7 tRNA(Cys) + 13 tRNA(Gln) + 17 tRNA(Gly) + 11 tRNA(His) + 24 tRNA(Ile) + 46 tRNA(Leu) + 28 tRNA(Lys) + 6 tRNA(Met) + 13 tRNA(Phe) + 10 tRNA(Pro) + 18 tRNA(Ser) + 16 tRNA(Thr) + 2 tRNA(Trp) + 27 tRNA(Val) + 16 tRNA(Asp) + 23 tRNA (Glu) + PAS_chr4_0968_peptide  (cytoplasm)

16164. r_PAS_chr4_0974_peptide_translation
   1546 H2O + 773 ATP + 773 GTP + 12 L-Tyrosyl-tRNA(Tyr) + 37 L-Alanyl-tRNA(Ala) + 15 L-Arginyl-tRNA(Arg) + 16 L-Asparaginyl-tRNA(Asn) + L-Cysteinyl-tRNA(Cys) + 17 L-Glutaminyl-tRNA(Gln) + 25 Glycyl-tRNA(Gly) + 11 L-Histidyl-tRNA(His) + 21 L-Isoleucyl-tRNA(Ile) + 41 L-Leucyl-tRNA(Leu) + 28 L-Lysine-tRNA (Lys) + 5 L-Methionyl-tRNA (Met) + 13 L-Phenylalanyl-tRNA(Phe) + 21 L-Prolyl-tRNA(Pro) + 30 L-Seryl-tRNA(Ser) + 15 L-Threonyl-tRNA(Thr) + 7 L-Tryptophanyl-tRNA(Trp) + 28 L-Valyl-tRNA(Val) + 28 L-Aspartyl-tRNA(Asp) + 15 L-Glutamyl-tRNA(Glu) → 1546 H+ + 1546 Phosphate + 773 ADP + 773 GDP + 12 tRNA(Tyr) + 37 tRNA(Ala) + 15 tRNA(Arg) + 16 tRNA(Asn) + tRNA(Cys) + 17 tRNA(Gln) + 25 tRNA(Gly) + 11 tRNA(His) + 21 tRNA(Ile) + 41 tRNA(Leu) + 28 tRNA(Lys) + 5 tRNA(Met) + 13 tRNA(Phe) + 21 tRNA(Pro) + 30 tRNA(Ser) + 15 tRNA(Thr) + 7 tRNA(Trp) + 28 tRNA(Val) + 28 tRNA(Asp) + 15 tRNA (Glu) + PAS_chr4_0974_peptide  (cytoplasm)